One subsystem of KBase model GCF_001278075.1, a genome-scale metabolic model of Streptomyces pristinaespiralis: 6 reactions and 11 genes.
The model file names no subsystems; reactions are grouped by the subsystem or pathway that their identifiers have in BiGG, VMH, KEGG or MetaCyc, so a group may be only a fragment of its pathway.

- H2O + NAD + D-Erythrose4-phosphate => NADH + 2 H+ + 4-Phosphoerythronate in the cytosol. D-erythrose 4-phosphate:NAD+ oxidoreductase (EC 1.2.1.72), encoded by SPRI_RS27725.
- H2O + O2 + Pyridoxamine phosphate => NH3 + Pyridoxal phosphate + H2O2 in the cytosol. Pyridoxamine-5'-phosphate:oxygen oxidoreductase (deaminating) (EC 1.4.3.5), encoded by SPRI_RS21090 and SPRI_RS00470 and SPRI_RS35950 and SPRI_RS20865.
- H2O + 4-(Phosphonooxy)-threonine => Phosphate + 4-Hydroxy-L-threonine in the cytosol. O-Phospho-4-hydroxy-L-threonine phospho-lyase (adding water) (EC 4.2.3.1), encoded by SPRI_RS13655 and SPRI_RS20335 and SPRI_RS12435.
- L-Glutamine + Glyceraldehyde3-phosphate + D-Ribulose5-phosphate => 3 H2O + Phosphate + Pyridoxal phosphate + L-Glutamate + H+ in the cytosol. Pyridoxal 5-phosphate synthase, encoded by SPRI_RS30025 or SPRI_RS30020.
- 2-Oxoglutarate + 4-(Phosphonooxy)-threonine <=> L-Glutamate + 2-Oxo-3-hydroxy-4-phosphobutanoate in the cytosol. O-Phospho-4-hydroxy-L-threonine:2-oxoglutarate aminotransferase (EC 2.6.1.52), encoded by SPRI_RS20775.
- O2 + Pyridoxine phosphate => Pyridoxal phosphate + H2O2 in the cytosol. Pyridoxine 5-phosphate:oxygen oxidoreductase (deaminating) (EC 1.4.3.5), encoded by SPRI_RS35950 and SPRI_RS00470 and SPRI_RS21090 and SPRI_RS20865.

Genes: SPRI_RS27725, SPRI_RS21090, SPRI_RS00470, SPRI_RS35950, SPRI_RS20865, SPRI_RS13655, SPRI_RS20335, SPRI_RS12435, SPRI_RS30025, SPRI_RS30020, SPRI_RS20775

Subsystem: Vitamin B6 metabolism